AGORA2 Staphylococcus aureus M0468: Fatty acid oxidation
Organism: Staphylococcus aureus M0468
9 reactions and 8 genes.

- Acetyl-CoA + Butanoyl-CoA <=> 3-Oxohexanoyl-CoA + CoA in the cytosol. acetyl-CoA C-acyltransferase (butanoyl-CoA) (r) (EC 2.3.1.16), encoded by (U17_RS03685 or U17_RS16670 or U17_RS17340) or (U17_RS03685 or U17_RS17340).
- Acetyl-CoA + Hexanoyl-CoA (n-C6:0CoA) <=> 3-Oxooctanoyl-CoA + CoA in the cytosol. acetyl-CoA C-acyltransferase (hexanoyl-CoA) (r) (EC 2.3.1.16), encoded by U17_RS17340 or U17_RS16670 or U17_RS03685.
- Acetyl-CoA + Octanoyl-CoA (n-C8:0CoA) <=> 3-Oxodecanoyl-CoA + CoA in the cytosol. acetyl-CoA C-acyltransferase (octanoyl-CoA) (r) (EC 2.3.1.16), encoded by U17_RS17340 or U17_RS03685 or U17_RS16670.
- Acetyl-CoA + Decanoyl-CoA (n-C10:0CoA) <=> 3-Oxododecanoyl-CoA + CoA in the cytosol. acetyl-CoA C-acyltransferase (decanoyl-CoA) (r) (EC 2.3.1.16), encoded by U17_RS17340 or U17_RS16670 or U17_RS03685.
- Acetyl-CoA + Dodecanoyl-CoA (n-C12:0CoA) <=> 3-Oxotetradecanoyl-CoA + CoA in the cytosol. acetyl-CoA C-acyltransferase (dodecanoyl-CoA) (r) (EC 2.3.1.16), encoded by U17_RS16670 or U17_RS03685 or U17_RS17340.
- Acetyl-CoA + Tetradecanoyl-CoA (n-C14:0CoA) <=> 3-oxopalmitoyl-CoA(4-) + CoA in the cytosol. acetyl-CoA C-acyltransferase (tetradecanoyl-CoA) (r) (EC 2.3.1.16), encoded by U17_RS16670 or U17_RS03685 or U17_RS17340.
- Acetyl-CoA + ATP + Bicarbonate => ADP + H+ + Malonyl-CoA + phosphate in the cytosol. Acetyl Coenzyme A Carboxylase (EC 6.4.1.2), encoded by U17_RS09420 or U17_RS09425.
- acyl carrier protein + Malonyl-CoA <=> CoA + Malonyl-[acyl-carrier protein] in the cytosol. Malonyl Coenzyme A-Acp Transacylase (EC 2.3.1.85), encoded by U17_RS07115.
- acyl carrier protein + Acetyl-CoA <=> Acetyl-ACP + CoA in the cytosol. Acetyl Coenzyme A Acp Transacylase (EC 2.3.1.38), encoded by U17_RS05500 and U17_RS05495.

Genes: U17_RS03685, U17_RS16670, U17_RS17340, U17_RS09420, U17_RS09425, U17_RS05500, U17_RS05495, U17_RS07115